One subsystem of filtered-Reactions.tbl (DriesClose/Validation-PaRMMoSaHN), a genome-scale metabolic model of an organism or community that the file does not name: 19 reactions and 5 genes.

1. Tryptamine:oxygen oxidoreductase(deaminating)(flavin-containing), EC 1.4.3.4, 1.4.3.9
   H2O + O2 + Tryptamine => H2O2 + NH3 + Indoleacetaldehyde  (cytosol)
   Genes: NOEMGP_16525 or NOEMGP_16685

2. indole-3-ethanol:NADP+ oxidoreductase, EC 1.1.1.2
   NADP + Tryptophol <=> H+ + NADPH + Indoleacetaldehyde  (cytosol)
   Genes: NOEMGP_01005 or NOEMGP_01010 or NOEMGP_06640

3. Tyramine:oxygen oxidoreductase(deaminating)(flavin-containing), EC 1.4.3.4, 1.4.3.9
   H2O + O2 + Tyramine => H2O2 + NH3 + 4-Hydroxyphenylacetaldehyde  (cytosol)
   Genes: NOEMGP_16525 or NOEMGP_16685

4. Aminoacetone:oxygen oxidoreductase(deaminating)(flavin-containing), EC 1.4.3.4, 1.4.3.9
   H2O + O2 + Aminoacetone => H2O2 + NH3 + 2-Oxopropanal  (cytosol)
   Genes: NOEMGP_16525 or NOEMGP_16685

5. 4-[(1R)-2-Amino-1-hydroxyethyl]-1,2-benzenediol:oxygen oxidoreductase(deaminating)(flavin-containing), EC 1.4.3.4, 1.4.3.9
   H2O + O2 + Arterenol => H2O2 + NH3 + 3,4-Dihydroxymandelaldehyde  (cytosol)
   Genes: NOEMGP_16525 or NOEMGP_16685

6. Phenethylamine:oxygen oxidoreductase (deaminating), EC 1.4.3.4, 1.4.3.9
   H2O + O2 + Phenethylamine => H2O2 + NH3 + alpha-Tolualdehyde  (cytosol)
   Genes: NOEMGP_16525 or NOEMGP_16685

7. 5-Hydroxytryptamine:oxygen oxidoreductase(deaminating)(flavin-containing), EC 1.4.3.4, 1.4.3.9
   H2O + O2 + Serotonin => H2O2 + NH3 + 5-Hydroxyindoleacetaldehyde  (cytosol)
   Genes: NOEMGP_16525 or NOEMGP_16685

8. 4-[(1R)-1-Hydroxy-2-(methylamino)ethyl]-1,2-benzenediol:oxygen oxidoreductase(deaminating)(flavin-containing), EC 1.4.3.4, 1.4.3.9
   H2O + O2 + L-Adrenaline => H2O2 + 3,4-Dihydroxymandelaldehyde + Methanamine  (cytosol)
   Genes: NOEMGP_16525 or NOEMGP_16685

9. N-Acetylputrescine:oxygen oxidoreductase(deaminating)(flavin-containing), EC 1.4.3.4, 1.4.3.9
   H2O + O2 + N-Acetylputrescine => H2O2 + NH3 + N4-Acetylaminobutanal  (cytosol)
   Genes: NOEMGP_16525 or NOEMGP_16685

10. 4-(2-Aminoethyl)-1,2-benzenediol:oxygen oxidoreductase(deaminating)(flavin-containing), EC 1.4.3.4, 1.4.3.9
   H2O + O2 + Dopamine => H2O2 + NH3 + Protocatechuatealdehyde  (cytosol)
   Genes: NOEMGP_16525 or NOEMGP_16685

11. N-Methylhistamine:oxygen oxidoreductase (deaminating) (copper-containing), EC 1.4.3.4, 1.4.3.9
   H2O + O2 + 3-Methylhistamine => H2O2 + NH3 + Methylimidazoleacetaldehyde  (cytosol)
   Genes: NOEMGP_16525 or NOEMGP_16685

12. 3-Methoxytyramine:oxygen oxidoreductase (deaminating) (copper-containing), EC 1.4.3.4, 1.4.3.9
   H2O + O2 + 3-Methoxytyramine => H2O2 + NH3 + 3-Methoxy-4-hydroxyphenylacetaldehyde  (cytosol)
   Genes: NOEMGP_16525 or NOEMGP_16685

13. L-Normetanephrine:oxygen oxidoreductase (deaminating) (copper-containing), EC 1.4.3.4, 1.4.3.9
   H2O + O2 + L-Normetanephrine => H2O2 + NH3 + 3-Methoxy-4-hydroxyphenylglycolaldehyde  (cytosol)
   Genes: NOEMGP_16525 or NOEMGP_16685

14. L-Metanephrine:oxygen oxidoreductase (deaminating) (flavin-containing), EC 1.4.3.4, 1.4.3.9
   H2O + O2 + L-Metanephrine => H2O2 + Methanamine + 3-Methoxy-4-hydroxyphenylglycolaldehyde  (cytosol)
   Genes: NOEMGP_16525 or NOEMGP_16685

15. 3-Hydroxykynurenamine:oxygen oxidoreductase(deaminating)(flavin-containing), EC 1.4.3.4, 1.4.3.9
   O2 + 3-Hydroxykynurenamine => H2O2 + NH3 + Quinoline-4,8-diol  (cytosol)
   Genes: NOEMGP_16525 or NOEMGP_16685

16. 5-Hydroxykynurenamine:oxygen oxidoreductase(deaminating)(flavin-containing), EC 1.4.3.4, 1.4.3.9
   O2 + 5-Hydroxykynurenamine => H2O2 + NH3 + Quinoline-4,6-diol  (cytosol)
   Genes: NOEMGP_16525 or NOEMGP_16685

17. didemethylcitalopram:oxygen oxidoreductase(deaminating)(flavin-containing), EC 1.4.3.4, 1.4.3.9
   H2O + O2 + Didemethylcitalopram => H2O2 + NH3 + Citalopram aldehyde  (cytosol)
   Genes: NOEMGP_16525 or NOEMGP_16685

18. Citalopram:oxygen oxidoreductase(deaminating)(flavin-containing), EC 1.4.3.4, 1.4.3.9
   H2O + O2 + Citalopram => H2O2 + Citalopram aldehyde + (CH3)2NH  (cytosol)
   Genes: NOEMGP_16525 or NOEMGP_16685

19. Demethylcitalopram:oxygen oxidoreductase(deaminating)(flavin-containing), EC 1.4.3.4, 1.4.3.9
   H2O + O2 + Demethylcitalopram => H2O2 + Methanamine + Citalopram aldehyde  (cytosol)
   Genes: NOEMGP_16525 or NOEMGP_16685

Genes: NOEMGP_16525, NOEMGP_16685, NOEMGP_01005, NOEMGP_01010, NOEMGP_06640

Subsystem: L-tryptophan degradation X (mammalian, via tryptamine)